Cardiolipin Biosynthesis CL(14:0/20:0/i-22:0/24:0) (SMP0201654)

Organism: Homo sapiens
Category: Metabolite Pathway / Metabolic

Description
Cardiolipin (CL) is an important component of the inner mitochondrial membrane where it constitutes about 20% of the total lipid composition. It is essential for the optimal function of numerous enzymes that are involved in mitochondrial energy metabolism (Wikipedia). Cardiolipin biosynthesis occurs mainly in the mitochondria, but there also exists an alternative synthesis route for CDP-diacylglycerol that takes place in the endoplasmic reticulum. This second route may supplement this pathway. All membrane-localized enzymes are coloured dark green in the image. First, dihydroxyacetone phosphate (or glycerone phosphate) from glycolysis is used by the cytosolic enzyme glycerol-3-phosphate dehydrogenase [NAD(+)] to synthesize sn-glycerol 3-phosphate. Second, the mitochondrial outer membrane enzyme glycerol-3-phosphate acyltransferase esterifies an acyl-group to the sn-1 position of sn-glycerol 3-phosphate to form 1-acyl-sn-glycerol 3-phosphate (lysophosphatidic acid or LPA). Third, the enzyme 1-acyl-sn-glycerol-3-phosphate acyltransferase converts LPA into phosphatidic acid (PA or 1,2-diacyl-sn-glycerol 3-phosphate) by esterifying an acyl-group to the sn-2 position of the glycerol backbone. PA is then transferred to the inner mitochondrial membrane to continue cardiolipin synthesis. Fourth, magnesium-dependent phosphatidate cytidylyltransferase catalyzes the conversion of PA into CDP-diacylglycerol. Fifth, CDP-diacylglycerol--glycerol-3-phosphate 3-phosphatidyltransferase synthesizes phosphatidylglycerophosphate (PGP). Sixth, phosphatidylglycerophosphatase and protein-tyrosine phosphatase dephosphorylates PGP to form phosphatidylglycerol (PG). Last, cardiolipin synthase catalyzes the synthesis of cardiolipin by transferring a phosphatidyl group from a second CDP-diacylglycerol to PG. It requires a divalent metal cation cofactor.

References
PMID 16678169, PMID 21173190, PMID 22409430, PMID 16460752, PMID 24549054, PMID 7772607, PMID 14702039, PMID 17974005